thiazole component of thiamine diphosphate biosynthesis I in an organism or community that the file does not name
Subsystem of output (mishakula-group/BioEMMA_article), a genome-scale metabolic model of an organism or community that the file does not name. It holds 6 reactions and 8 genes.

- H+ + Pyruvate + Glyceraldehyde3-phosphate → CO2 + 1-deoxy-D-xylulose5-phosphate in the cytosol. 1-Deoxy-D-xylulose-5-phosphate pyruvate-lyase (carboxylating) (EC 2.2.1.7, 4.1.3.37), encoded by GJPNBCKF_02491.
- 1-deoxy-D-xylulose5-phosphate + C-terminal Gly-NH-CH(2)-C(O)SH residue + Iminoglycine → 2 H2O + (2R,5Z)-4-methyl-5-[2-(phosphonatooxy)ethylidene]-2,5-dihydro-1,3-thiazole-2-carboxylate + C-terminal Gly-Gly residue in the cytosol. thiazole synthase (EC 2.8.1.10), encoded by GJPNBCKF_04095.
- ATP + C-terminal Gly-Gly residue → PPi + Adenylated-ThiS-Proteins in the cytosol. ATP:[ThiS] adenylyltransferase (EC 2.7.7.73), encoded by GJPNBCKF_00577 or GJPNBCKF_04097.
- 2 Reducedferredoxin + a ThiI persulfide + Adenylated-ThiS-Proteins → AMP + 2 Oxidizedferredoxin + a [ThiI sulfur-carrier protein]-L-cysteine + C-terminal Gly-NH-CH(2)-C(O)SH residue in the cytosol. RXN-9788 (EC 2.8.1.7), encoded by GJPNBCKF_00309 or GJPNBCKF_00862 or GJPNBCKF_01249.
- L-Cysteine + a [ThiI sulfur-carrier protein]-L-cysteine → L-Alanine + a ThiI persulfide in the cytosol. RXN-9787 (EC 2.8.1.7), encoded by GJPNBCKF_00309 or GJPNBCKF_00862 or GJPNBCKF_01249.
- NADPH + S-Adenosyl-L-methionine + L-Tyrosine → H+ + NADP + L-Methionine + 5'-Deoxyadenosine + p-Cresol + Iminoglycine in the cytosol. 2-iminoacetate synthase (EC 4.1.99.19), encoded by GJPNBCKF_04094.